One subsystem of Phycisphaera-mikurensis (paromita98/RECONSTRUCTION-OF-GENOME-SCALE-METABOLIC-MODEL), a genome-scale metabolic model of Phycisphaera mikurensis: 11 reactions.

1. Adenosine:phosphate alpha-D-ribosyltransferase, EC 2.4.2.1
   Phosphate + Adenosine ⇌ Adenine + Ribose 1-phosphate  (cytosol)
   KEGG R01561; MetaNetX MNXR103343

2. Deoxyadenosine:orthophosphate ribosyltransferase, EC 2.4.2.1
   Phosphate + Deoxyadenosine ⇌ Adenine + deoxyribose-1-phosphate  (cytosol)
   KEGG R02557; MetaNetX MNXR103344

3. Deoxyguanosine:orthophosphate ribosyltransferase, EC 2.4.2.1
   Phosphate + Deoxyguanosine ⇌ Guanine + deoxyribose-1-phosphate  (cytosol)
   KEGG R01969; MetaNetX MNXR103346

4. guanosine:phosphate alpha-D-ribosyltransferase, EC 2.4.2.1
   Phosphate + Guanosine ⇌ Ribose 1-phosphate + Guanine  (cytosol)
   KEGG R02147; MetaNetX MNXR103345

5. inosine:phosphate alpha-D-ribosyltransferase, EC 2.4.2.1
   Phosphate + Inosine ⇌ Ribose 1-phosphate + HYXN  (cytosol)
   KEGG R01863; MetaNetX MNXR103347

6. Deoxyinosine:orthophosphate ribosyltransferase, EC 2.4.2.1
   Phosphate + Deoxyinosine ⇌ HYXN + deoxyribose-1-phosphate  (cytosol)
   KEGG R02748; MetaNetX MNXR103348

7. deoxyuridine:orthophosphate 2-deoxy-D-ribosyltransferase, EC 2.4.2.1
   Phosphate + Deoxyuridine ⇌ Uracil + deoxyribose-1-phosphate  (cytosol)
   KEGG R02484; MetaNetX MNXR97818

8. purine-nucleoside:phosphate ribosyltransferase, EC 2.4.2.1
   Phosphate + Nebularine ⇌ Ribose 1-phosphate + Purine  (cytosol)
   KEGG R08368; MetaNetX MNXR103350

9. N-Ribosylnicotinamide:orthophosphate ribosyltransferase, EC 2.4.2.1
   Phosphate + N-Ribosylnicotinamide → H+ + Ribose 1-phosphate + Nicotinamide  (cytosol)
   KEGG R02294; MetaNetX MNXR103048

10. Nicotinate D-ribonucleoside:orthophosphate ribosyltransferase, EC 2.4.2.1
   Phosphate + Nicotinate D-ribonucleoside → H+ + Ribose 1-phosphate + Niacin  (cytosol)
   KEGG R02295; MetaNetX MNXR102011

11. Xanthosine:orthophosphate ribosyltransferase, EC 2.4.2.1
   Phosphate + Xanthosine → Ribose 1-phosphate + XAN  (cytosol)
   KEGG R02297; MetaNetX MNXR103349

Subsystem: arsenic detoxification (mammals)